# Metabolic pathways - Helicobacter pylori oki112 (part 2 of 4)
KEGG pathway hpyc01100
Organism: Helicobacter pylori oki112 (Prokaryotes > Bacteria > Campylobacterota > Helicobacter)
Derived from the reference map by orthology, which does not show that the pathway is active here.

[Menaquinone biosynthesis, modified futalosine pathway (module M00931, complete in this genome)]
4. Dehypoxanthine futalosine <=> Cyclic dehypoxanthine futalosine. Dehypoxanthine futalosine + S-Adenosyl-L-methionine <=> Cyclic dehypoxanthine futalosine + 5'-Deoxyadenosine + L-Methionine (R08588, EC 1.21.98.1). Catalysed by cyclic dehypoxanthinyl futalosine synthase: HPOKI112_03760.
5. Cyclic dehypoxanthine futalosine <=> 1,4-Dihydroxy-6-naphthoate. Cyclic dehypoxanthine futalosine <=> 1,4-Dihydroxy-6-naphthoate + Glycerone (R08589, EC 4.1.99.29). Catalysed by 5,8-dihydroxy-2-naphthoate synthase: HPOKI112_01055.

[Adenine ribonucleotide biosynthesis, IMP => ADP,ATP (module M00049, complete in this genome)]
1. IMP <=> N6-(1,2-Dicarboxyethyl)-AMP. GTP + IMP + L-Aspartate <=> GDP + Orthophosphate + N6-(1,2-Dicarboxyethyl)-AMP (R01135, EC 6.3.4.4). Catalysed by adenylosuccinate synthase: HPOKI112_01575.
2. N6-(1,2-Dicarboxyethyl)-AMP <=> AMP. N6-(1,2-Dicarboxyethyl)-AMP <=> Fumarate + AMP (R01083, EC 4.3.2.2). Catalysed by adenylosuccinate lyase: HPOKI112_05875.
3. AMP <=> ADP. ATP + AMP <=> 2 ADP (R00127, EC 2.7.4.3). Catalysed by adenylate kinase: HPOKI112_03960.
4. ADP <=> ATP. ATP + NDP <=> ADP + Nucleoside triphosphate (R00331, EC 2.7.4.6). Catalysed by nucleoside-diphosphate kinase: ndk.

[CMP-KDO biosynthesis, ribulose-5P => CMP-KDO (module M00063, complete in this genome)]
1. D-Ribulose 5-phosphate <=> D-Arabinose 5-phosphate. D-Arabinose 5-phosphate <=> D-Ribulose 5-phosphate (R01530, EC 5.3.1.13). Catalysed by arabinose-5-phosphate isomerase: HPOKI112_07210.
2. D-Arabinose 5-phosphate <=> 3-Deoxy-D-manno-octulosonate 8-phosphate. 3-Deoxy-D-manno-octulosonate 8-phosphate + Orthophosphate <=> Phosphoenolpyruvate + D-Arabinose 5-phosphate + H2O (R03254, EC 2.5.1.55). Catalysed by 2-dehydro-3-deoxyphosphooctonate aldolase (KDO 8-P synthase): HPOKI112_00015.
3. 3-Deoxy-D-manno-octulosonate 8-phosphate <=> 3-Deoxy-D-manno-octulosonate. 3-Deoxy-D-manno-octulosonate 8-phosphate + H2O <=> 3-Deoxy-D-manno-octulosonate + Orthophosphate (R03350, EC 3.1.3.45). Catalysed by 3-deoxy-D-manno-octulosonate 8-phosphate phosphatase (KDO 8-P phosphatase): HPOKI112_08085.
4. 3-Deoxy-D-manno-octulosonate <=> CMP-3-deoxy-D-manno-octulosonate. CTP + 3-Deoxy-D-manno-octulosonate <=> Diphosphate + CMP-3-deoxy-D-manno-octulosonate (R03351, EC 2.7.7.38). Catalysed by 3-deoxy-manno-octulosonate cytidylyltransferase (CMP-KDO synthetase): HPOKI112_01450.

[Entner-Doudoroff pathway, glucose-6P => glyceraldehyde-3P + pyruvate (module M00008, complete in this genome)]
1. beta-D-Glucose 6-phosphate <=> D-Glucono-1,5-lactone 6-phosphate. beta-D-Glucose 6-phosphate + NADP+ <=> D-Glucono-1,5-lactone 6-phosphate + NADPH + H+ (R02736, EC 1.1.1.363, 1.1.1.49). Catalysed by glucose-6-phosphate 1-dehydrogenase: HPOKI112_05815.
2. D-Glucono-1,5-lactone 6-phosphate <=> 6-Phospho-D-gluconate. D-Glucono-1,5-lactone 6-phosphate + H2O <=> 6-Phospho-D-gluconate (R02035, EC 3.1.1.31). Catalysed by 6-phosphogluconolactonase: HPOKI112_05820.
3. 6-Phospho-D-gluconate <=> 2-Dehydro-3-deoxy-6-phospho-D-gluconate. 6-Phospho-D-gluconate <=> 2-Dehydro-3-deoxy-6-phospho-D-gluconate + H2O (R02036, EC 4.2.1.12). Catalysed by phosphogluconate dehydratase: HPOKI112_05810.
4. 2-Dehydro-3-deoxy-6-phospho-D-gluconate <=> D-Glyceraldehyde 3-phosphate + Pyruvate (R05605, EC 4.1.2.14). Catalysed by 2-dehydro-3-deoxyphosphogluconate aldolase / (4S)-4-hydroxy-2-oxoglutarate aldolase: HPOKI112_05805.

[Thiamine salvage pathway, HMP/HET => TMP (module M00899, complete in this genome)]
1. 5-(2-Hydroxyethyl)-4-methylthiazole <=> 4-Methyl-5-(2-phosphooxyethyl)thiazole. ATP + 5-(2-Hydroxyethyl)-4-methylthiazole <=> ADP + 4-Methyl-5-(2-phosphooxyethyl)thiazole (R04448, EC 2.7.1.50). Catalysed by hydroxyethylthiazole kinase: HPOKI112_02790.
2. New starting compound: 4-Amino-5-hydroxymethyl-2-methylpyrimidine <=> 4-Amino-2-methyl-5-(phosphooxymethyl)pyrimidine. ATP + 4-Amino-5-hydroxymethyl-2-methylpyrimidine <=> ADP + 4-Amino-2-methyl-5-(phosphooxymethyl)pyrimidine (R03471, EC 2.7.1.49). Catalysed by hydroxymethylpyrimidine/phosphomethylpyrimidine kinase: HPOKI112_02795.
3. 4-Amino-2-methyl-5-(phosphooxymethyl)pyrimidine <=> 4-Amino-5-hydroxymethyl-2-methylpyrimidine diphosphate. ATP + 4-Amino-2-methyl-5-(phosphooxymethyl)pyrimidine <=> ADP + 4-Amino-5-hydroxymethyl-2-methylpyrimidine diphosphate (R04509, EC 2.7.4.7). Catalysed by hydroxymethylpyrimidine/phosphomethylpyrimidine kinase: HPOKI112_02795.
4. 4-Amino-5-hydroxymethyl-2-methylpyrimidine diphosphate + 4-Methyl-5-(2-phosphooxyethyl)thiazole <=> Thiamin monophosphate. 4-Amino-5-hydroxymethyl-2-methylpyrimidine diphosphate + 4-Methyl-5-(2-phosphooxyethyl)thiazole <=> Diphosphate + Thiamin monophosphate (R03223, EC 2.5.1.3). Catalysed by thiamine-phosphate pyrophosphorylase: HPOKI112_02800.

[UDP-Glc biosynthesis, Glc => UDP-Glc (module M00549, complete in this genome)]
1. alpha-D-Glucose <=> alpha-D-Glucose 6-phosphate. ATP + alpha-D-Glucose <=> ADP + alpha-D-Glucose 6-phosphate (R01786, EC 2.7.1.2). Catalysed by glucokinase: HPOKI112_05825.
2. alpha-D-Glucose 6-phosphate <=> D-Glucose 1-phosphate. D-Glucose 1-phosphate <=> alpha-D-Glucose 6-phosphate (R00959, EC 5.4.2.2). Catalysed by phosphomannomutase / phosphoglucomutase: HPOKI112_06775.
3. D-Glucose 1-phosphate <=> UDP-glucose. UTP + D-Glucose 1-phosphate <=> Diphosphate + UDP-glucose (R00289, EC 2.7.7.9). Catalysed by UTP--glucose-1-phosphate uridylyltransferase: HPOKI112_03810.

[Phosphatidylethanolamine (PE) biosynthesis, PA => PS => PE (module M00093, complete in this genome)]
1. Phosphatidate <=> CDP-diacylglycerol. CTP + Phosphatidate <=> Diphosphate + CDP-diacylglycerol (R01799, EC 2.7.7.41). Catalysed by phosphatidate cytidylyltransferase: HPOKI112_01380.
2. CDP-diacylglycerol <=> Phosphatidylserine. CDP-diacylglycerol + L-Serine <=> CMP + Phosphatidylserine (R01800, EC 2.7.8.8). Catalysed by CDP-diacylglycerol---serine O-phosphatidyltransferase: HPOKI112_02170.
3. Phosphatidylserine <=> Phosphatidylethanolamine. Phosphatidylserine <=> Phosphatidylethanolamine + CO2 (R02055, EC 4.1.1.65). Catalysed by phosphatidylserine decarboxylase: HPOKI112_00470.

[Proline degradation, proline => glutamate (module M00970, complete in this genome)]
1. L-Proline <=> (S)-1-Pyrroline-5-carboxylate. L-Proline + Quinone <=> (S)-1-Pyrroline-5-carboxylate + Hydroquinone (R01253, EC 1.5.5.2). Catalysed by RHH-type transcriptional regulator, proline utilization regulon repressor / proline dehydrogenase / delta 1-pyrroline-5-carboxylate dehydrogenase: HPOKI112_00535.
2. (S)-1-Pyrroline-5-carboxylate <=> L-Glutamate 5-semialdehyde. L-Glutamate 5-semialdehyde <=> (S)-1-Pyrroline-5-carboxylate + H2O (R03314). Non-enzymatic.
3. L-Glutamate 5-semialdehyde <=> L-Glutamate. L-Glutamate 5-semialdehyde + NADP+ + H2O <=> L-Glutamate + NADPH + H+ (R13148, EC 1.2.1.88). Catalysed by RHH-type transcriptional regulator, proline utilization regulon repressor / proline dehydrogenase / delta 1-pyrroline-5-carboxylate dehydrogenase: HPOKI112_00535.

[GDP-L-Fuc biosynthesis, GDP-Man => GDP-L-Fuc (module M01016, complete in this genome)]
1. GDP-mannose <=> GDP-4-dehydro-6-deoxy-D-mannose. GDP-mannose <=> GDP-4-dehydro-6-deoxy-D-mannose + H2O (R00888, EC 4.2.1.47). Catalysed by GDPmannose 4,6-dehydratase: HPOKI112_00245.
2. GDP-4-dehydro-6-deoxy-D-mannose <=> GDP-L-fucose. GDP-L-fucose + NADP+ <=> GDP-4-dehydro-6-deoxy-D-mannose + NADPH + H+ (R05692, EC 1.1.1.271). Catalysed by GDP-L-fucose synthase: HPOKI112_00250.

[Citrate cycle (TCA cycle, Krebs cycle) (module M00009, partly present)]
1. Acetyl-CoA + Oxaloacetate <=> Citrate. Reaction R00351 (gltA), as in step 1 of module M00010.
2. Citrate <=> Isocitrate. Reaction R01325 (HPOKI112_03135), as in step 2 of module M00010. Then: Reaction R01900 (HPOKI112_03135), as in step 2 of module M00010. Alternatively: Reaction R01324 (HPOKI112_03135), as in step 2 of module M00010.
3. Isocitrate <=> 2-Oxoglutarate. Reaction R01899 (HPOKI112_00165), as in step 3 of module M00010. Then: Reaction R00268 (HPOKI112_00165), as in step 3 of module M00010. Alternatively: Reaction R00267 (HPOKI112_00165), as in step 3 of module M00010.
4. 2-Oxoglutarate + Enzyme N6-(lipoyl)lysine => [Dihydrolipoyllysine-residue succinyltransferase] S-succinyldihydrolipoyllysine. Reaction R00621 then R03316 or R01700. No gene is listed for this step.
5. [Dihydrolipoyllysine-residue succinyltransferase] S-succinyldihydrolipoyllysine => Succinyl-CoA + Enzyme N6-(dihydrolipoyl)lysine. Reaction R02570. No gene is listed for this step.
6. Enzyme N6-(dihydrolipoyl)lysine <=> Enzyme N6-(lipoyl)lysine. Reaction R07618. No gene is listed for this step.
* Alternative to steps 4-5: 2-Oxoglutarate <=> Succinyl-CoA. 2 Reduced ferredoxin + Succinyl-CoA + CO2 + 2 H+ <=> 2 Oxidized ferredoxin + 2-Oxoglutarate + CoA (R01197, EC 1.2.7.11, 1.2.7.3). Catalysed by 2-oxoglutarate/2-oxoacid ferredoxin oxidoreductase subunit alpha: HPOKI112_04095; 2-oxoglutarate/2-oxoacid ferredoxin oxidoreductase subunit beta: HPOKI112_04090; 2-oxoglutarate ferredoxin oxidoreductase subunit delta: HPOKI112_04100; 2-oxoglutarate ferredoxin oxidoreductase subunit gamma: oorC (HPOKI112_04085).
7. Succinyl-CoA <=> Succinate. Reaction R00405 or R00432 or R00727 or R10343. No gene is listed for this step.
8. Succinate <=> Fumarate. Quinone + Succinate <=> Hydroquinone + Fumarate (R02164, EC 1.3.5.1). Catalysed by succinate dehydrogenase flavoprotein subunit: HPOKI112_01250; succinate dehydrogenase iron-sulfur subunit: frdB (HPOKI112_01245); succinate dehydrogenase subunit C: HPOKI112_01255.
9. Fumarate <=> (S)-Malate. (S)-Malate <=> Fumarate + H2O (R01082, EC 4.2.1.2). Catalysed by fumarate hydratase, class II: fumC (HPOKI112_07020).
10. (S)-Malate <=> Oxaloacetate. (S)-Malate + Quinone <=> Oxaloacetate + Hydroquinone (R00361, EC 1.1.5.4). Catalysed by malate dehydrogenase (quinone): HPOKI112_00710.

[Reductive pentose phosphate cycle (Calvin cycle) (module M00165, partly present)]
1. CO2 + D-Ribulose 1,5-bisphosphate <=> 3-Phospho-D-glycerate. Reaction R00024. No gene is listed for this step.
2. 3-Phospho-D-glycerate <=> 3-Phospho-D-glyceroyl phosphate. ATP + 3-Phospho-D-glycerate <=> ADP + 3-Phospho-D-glyceroyl phosphate (R01512, EC 2.7.2.3). Catalysed by phosphoglycerate kinase: pgk (HPOKI112_07120).
3. 3-Phospho-D-glyceroyl phosphate <=> D-Glyceraldehyde 3-phosphate. D-Glyceraldehyde 3-phosphate + Orthophosphate + NAD+ <=> 3-Phospho-D-glyceroyl phosphate + NADH + H+ (R01061, EC 1.2.1.12). Catalysed by glyceraldehyde 3-phosphate dehydrogenase (phosphorylating): HPOKI112_04850, HPOKI112_07125.
4. D-Glyceraldehyde 3-phosphate <=> Glycerone phosphate (R01015, EC 5.3.1.1). Catalysed by triosephosphate isomerase (TIM): HPOKI112_01260.
5. D-Glyceraldehyde 3-phosphate + Glycerone phosphate <=> D-Fructose 1,6-bisphosphate. D-Fructose 1,6-bisphosphate <=> Glycerone phosphate + D-Glyceraldehyde 3-phosphate (R01068, EC 4.1.2.13). Catalysed by fructose-bisphosphate aldolase, class II: HPOKI112_01180.
6. D-Fructose 1,6-bisphosphate <=> D-Fructose 6-phosphate. D-Fructose 1,6-bisphosphate + H2O <=> D-Fructose 6-phosphate + Orthophosphate (R00762, EC 3.1.3.11). Catalysed by fructose-1,6-bisphosphatase I: HPOKI112_07880.
7. D-Fructose 6-phosphate + D-Glyceraldehyde 3-phosphate <=> D-Erythrose 4-phosphate + D-Xylulose 5-phosphate. Reaction R01067 (HPOKI112_02085), as in step 1 of module M00007.
8. D-Erythrose 4-phosphate + Glycerone phosphate <=> Sedoheptulose 1,7-bisphosphate. Sedoheptulose 1,7-bisphosphate <=> Glycerone phosphate + D-Erythrose 4-phosphate (R01829, EC 4.1.2.13). Catalysed by fructose-bisphosphate aldolase, class II: HPOKI112_01180.
9. From the product of step 7: D-Erythrose 4-phosphate + D-Fructose 6-phosphate <=> Sedoheptulose 7-phosphate + D-Glyceraldehyde 3-phosphate. Reaction R08575 (HPOKI112_07575), as in step 2 of module M00007.
10. From the product of step 8: Sedoheptulose 1,7-bisphosphate <=> Sedoheptulose 7-phosphate. Reaction R01845. No gene is listed for this step.
11. Sedoheptulose 7-phosphate + D-Glyceraldehyde 3-phosphate <=> D-Ribose 5-phosphate + D-Xylulose 5-phosphate. Reaction R01641 (HPOKI112_02085), as in step 3 of module M00007.
12. D-Ribose 5-phosphate <=> D-Ribulose 5-phosphate. Reaction R01056 (HPOKI112_04175), as in step 5 of module M00007.
13. From the product of step 11: D-Xylulose 5-phosphate <=> D-Ribulose 5-phosphate. Reaction R01529 (HPOKI112_07875), as in step 4 of module M00007.
14. D-Ribulose 5-phosphate <=> D-Ribulose 1,5-bisphosphate. Reaction R01523. No gene is listed for this step.

[Pentose phosphate pathway (Pentose phosphate cycle) (module M00004, partly present)]
1. beta-D-Glucose 6-phosphate <=> D-Glucono-1,5-lactone 6-phosphate. Reaction R02736 (HPOKI112_05815), as in step 1 of module M00008. Alternatively: beta-D-Glucose 6-phosphate + NAD+ <=> D-Glucono-1,5-lactone 6-phosphate + NADH + H+ (R10907, EC 1.1.1.363). Catalysed by glucose-6-phosphate 1-dehydrogenase: HPOKI112_05815.
2. D-Glucono-1,5-lactone 6-phosphate <=> 6-Phospho-D-gluconate. Reaction R02035 (HPOKI112_05820), as in step 2 of module M00008.
3. 6-Phospho-D-gluconate <=> D-Ribulose 5-phosphate. Reaction R01528 or R10221. No gene is listed for this step.
4. D-Ribulose 5-phosphate <=> D-Xylulose 5-phosphate. Reaction R01529 (HPOKI112_07875), as in step 4 of module M00007.
5. From the product of step 3: D-Ribulose 5-phosphate <=> D-Ribose 5-phosphate. Reaction R01056 (HPOKI112_04175), as in step 5 of module M00007.
6. D-Ribose 5-phosphate + D-Xylulose 5-phosphate <=> Sedoheptulose 7-phosphate + D-Glyceraldehyde 3-phosphate. Reaction R01641 (HPOKI112_02085), as in step 3 of module M00007.
7. Sedoheptulose 7-phosphate + D-Glyceraldehyde 3-phosphate <=> D-Erythrose 4-phosphate + D-Fructose 6-phosphate. Reaction R08575 (HPOKI112_07575), as in step 2 of module M00007.
8. D-Erythrose 4-phosphate + D-Xylulose 5-phosphate <=> D-Fructose 6-phosphate + D-Glyceraldehyde 3-phosphate. Reaction R01067 (HPOKI112_02085), as in step 1 of module M00007.
9. D-Fructose 6-phosphate <=> alpha-D-Glucose 6-phosphate. alpha-D-Glucose 6-phosphate <=> D-Fructose 6-phosphate (R13199, EC 5.3.1.9). Catalysed by glucose-6-phosphate isomerase: HPOKI112_06170.
10. alpha-D-Glucose 6-phosphate <=> beta-D-Glucose 6-phosphate (R02739, EC 5.3.1.9). Catalysed by glucose-6-phosphate isomerase: HPOKI112_06170.

[Tetrahydrofolate biosynthesis, GTP => THF (module M00126, partly present)]
1. GTP <=> Formamidopyrimidine nucleoside triphosphate. Reaction R00428 (HPOKI112_04885, HPOKI112_05065), as in step 1 of module M00988.
2. Formamidopyrimidine nucleoside triphosphate <=> 2,5-Diaminopyrimidine nucleoside triphosphate. Reaction R05046 (HPOKI112_04885, HPOKI112_05065), as in step 2 of module M00988.
3. 2,5-Diaminopyrimidine nucleoside triphosphate <=> 2,5-Diamino-6-(5'-triphosphoryl-3',4'-trihydroxy-2'-oxopentyl)-amino-4-oxopyrimidine. Reaction R05048 (HPOKI112_04885, HPOKI112_05065), as in step 3 of module M00988.
4. 2,5-Diamino-6-(5'-triphosphoryl-3',4'-trihydroxy-2'-oxopentyl)-amino-4-oxopyrimidine <=> 7,8-Dihydroneopterin 3'-triphosphate. Reaction R04639 (HPOKI112_04885, HPOKI112_05065), as in step 4 of module M00988.
5. 7,8-Dihydroneopterin 3'-triphosphate <=> Dihydroneopterin phosphate. Reaction R04638. No gene is listed for this step.
6. Dihydroneopterin phosphate <=> 7,8-Dihydroneopterin. Reaction R04621. No gene is listed for this step.
7. 7,8-Dihydroneopterin <=> 6-(Hydroxymethyl)-7,8-dihydropterin. 7,8-Dihydroneopterin <=> Glycolaldehyde + 6-(Hydroxymethyl)-7,8-dihydropterin (R03504, EC 4.1.2.25). Catalysed by 7,8-dihydroneopterin aldolase/epimerase/oxygenase: HPOKI112_07650.
8. 6-(Hydroxymethyl)-7,8-dihydropterin <=> 6-Hydroxymethyl-7,8-dihydropterin diphosphate. ATP + 6-(Hydroxymethyl)-7,8-dihydropterin <=> AMP + 6-Hydroxymethyl-7,8-dihydropterin diphosphate (R03503, EC 2.7.6.3). Catalysed by 2-amino-4-hydroxy-6-hydroxymethyldihydropteridine diphosphokinase: HPOKI112_02350.
9. From the product of step 7: 6-(Hydroxymethyl)-7,8-dihydropterin <=> Dihydropteroate. 6-(Hydroxymethyl)-7,8-dihydropterin + 4-Aminobenzoate <=> Dihydropteroate + H2O (R03066, EC 2.5.1.15). Catalysed by dihydropteroate synthase: HPOKI112_06545.
10. From the product of step 8: 6-Hydroxymethyl-7,8-dihydropterin diphosphate <=> Dihydropteroate. 6-Hydroxymethyl-7,8-dihydropterin diphosphate + 4-Aminobenzoate <=> Diphosphate + Dihydropteroate (R03067, EC 2.5.1.15). Catalysed by dihydropteroate synthase: HPOKI112_06545.
11. Dihydropteroate <=> Dihydrofolate. ATP + Dihydropteroate + L-Glutamate <=> ADP + Orthophosphate + Dihydrofolate (R02237, EC 6.3.2.12, 6.3.2.17). Catalysed by dihydrofolate synthase / folylpolyglutamate synthase: HPOKI112_07955.
12. Dihydrofolate <=> Tetrahydrofolate. Reaction R00936 or R00939. No gene is listed for this step.

[KDO2-lipid A biosynthesis, Raetz pathway, LpxL-LpxM type (module M00060, partly present)]
1. UDP-N-acetyl-alpha-D-glucosamine <=> UDP-3-O-(3-hydroxytetradecanoyl)-N-acetylglucosamine. (3R)-3-Hydroxytetradecanoyl-[acyl-carrier protein] + UDP-N-acetyl-alpha-D-glucosamine <=> Acyl-carrier protein + UDP-3-O-(3-hydroxytetradecanoyl)-N-acetylglucosamine (R04567, EC 2.3.1.129). Catalysed by UDP-N-acetylglucosamine acyltransferase: HPOKI112_00400.
2. UDP-3-O-(3-hydroxytetradecanoyl)-N-acetylglucosamine <=> UDP-3-O-(3-hydroxytetradecanoyl)-D-glucosamine. UDP-3-O-(3-hydroxytetradecanoyl)-N-acetylglucosamine + H2O <=> UDP-3-O-(3-hydroxytetradecanoyl)-D-glucosamine + Acetate (R04587, EC 3.5.1.108). Catalysed by UDP-3-O-[3-hydroxymyristoyl] N-acetylglucosamine deacetylase: HPOKI112_02270.
3. UDP-3-O-(3-hydroxytetradecanoyl)-D-glucosamine <=> UDP-2,3-bis(3-hydroxytetradecanoyl)glucosamine. UDP-3-O-(3-hydroxytetradecanoyl)-D-glucosamine + (3R)-3-Hydroxytetradecanoyl-[acyl-carrier protein] <=> UDP-2,3-bis(3-hydroxytetradecanoyl)glucosamine + Acyl-carrier protein (R04550, EC 2.3.1.191). Catalysed by UDP-3-O-[3-hydroxymyristoyl] glucosamine N-acyltransferase: HPOKI112_01270.
4. UDP-2,3-bis(3-hydroxytetradecanoyl)glucosamine <=> Lipid X. UDP-2,3-bis(3-hydroxytetradecanoyl)glucosamine + H2O <=> UMP + Lipid X (R04549, EC 3.6.1.54). Catalysed by UDP-2,3-diacylglucosamine hydrolase: HPOKI112_05600.
5. UDP-2,3-bis(3-hydroxytetradecanoyl)glucosamine + Lipid X <=> Lipid A disaccharide. UDP-2,3-bis(3-hydroxytetradecanoyl)glucosamine + Lipid X <=> UDP + Lipid A disaccharide (R04606, EC 2.4.1.182). Catalysed by lipid-A-disaccharide synthase: HPOKI112_02695.
6. Lipid A disaccharide <=> 2,3,2'3'-Tetrakis(3-hydroxytetradecanoyl)-D-glucosaminyl-1,6-beta-D-glucosamine 1,4'-bisphosphate. ATP + Lipid A disaccharide <=> ADP + 2,3,2'3'-Tetrakis(3-hydroxytetradecanoyl)-D-glucosaminyl-1,6-beta-D-glucosamine 1,4'-bisphosphate (R04657, EC 2.7.1.130). Catalysed by tetraacyldisaccharide 4'-kinase: HPOKI112_01940.
7. 2,3,2'3'-Tetrakis(3-hydroxytetradecanoyl)-D-glucosaminyl-1,6-beta-D-glucosamine 1,4'-bisphosphate <=> 3-Deoxy-D-manno-octulosonyl-lipid IV(A). 2,3,2'3'-Tetrakis(3-hydroxytetradecanoyl)-D-glucosaminyl-1,6-beta-D-glucosamine 1,4'-bisphosphate + CMP-3-deoxy-D-manno-octulosonate <=> 3-Deoxy-D-manno-octulosonyl-lipid IV(A) + CMP (R04658, EC 2.4.99.12). Catalysed by 3-deoxy-D-manno-octulosonic-acid transferase: HPOKI112_05055.
8. 3-Deoxy-D-manno-octulosonyl-lipid IV(A) <=> KDO2-lipid IVA. 3-Deoxy-D-manno-octulosonyl-lipid IV(A) + CMP-3-deoxy-D-manno-octulosonate <=> KDO2-lipid IVA + CMP (R05074, EC 2.4.99.13). Catalysed by 3-deoxy-D-manno-octulosonic-acid transferase: HPOKI112_05055.
9. KDO2-lipid IVA <=> Lauroyl-KDO2-lipid IV(A). Dodecanoyl-[acyl-carrier protein] + KDO2-lipid IVA <=> Lauroyl-KDO2-lipid IV(A) + Acyl-carrier protein (R05146, EC 2.3.1.241). Catalysed by Kdo2-lipid IVA lauroyltransferase/acyltransferase: HPOKI112_01690.
10. Lauroyl-KDO2-lipid IV(A) <=> KDO2-lipid A. Reaction R05075. No gene is listed for this step.

[Lysine biosynthesis, succinyl-DAP pathway, aspartate => lysine (module M00016, partly present)]
1. L-Aspartate <=> 4-Phospho-L-aspartate. Reaction R00480 (HPOKI112_06530), as in step 1 of module M00018.
2. 4-Phospho-L-aspartate <=> L-Aspartate 4-semialdehyde. Reaction R02291 (HPOKI112_06285), as in step 2 of module M00018.
3. L-Aspartate 4-semialdehyde <=> (2S,4S)-4-Hydroxy-2,3,4,5-tetrahydrodipicolinate. L-Aspartate 4-semialdehyde + Pyruvate <=> (2S,4S)-4-Hydroxy-2,3,4,5-tetrahydrodipicolinate + H2O (R10147, EC 4.3.3.7). Catalysed by 4-hydroxy-tetrahydrodipicolinate synthase: HPOKI112_02465.
4. (2S,4S)-4-Hydroxy-2,3,4,5-tetrahydrodipicolinate <=> 2,3,4,5-Tetrahydrodipicolinate. 2,3,4,5-Tetrahydrodipicolinate + NAD+ + H2O <=> (2S,4S)-4-Hydroxy-2,3,4,5-tetrahydrodipicolinate + NADH + H+ (R04198, EC 1.17.1.8). Catalysed by 4-hydroxy-tetrahydrodipicolinate reductase: HPOKI112_04525. Alternatively: 2,3,4,5-Tetrahydrodipicolinate + NADP+ + H2O <=> (2S,4S)-4-Hydroxy-2,3,4,5-tetrahydrodipicolinate + NADPH + H+ (R04199, EC 1.17.1.8). Catalysed by 4-hydroxy-tetrahydrodipicolinate reductase: HPOKI112_04525.
5. 2,3,4,5-Tetrahydrodipicolinate <=> N-Succinyl-2-L-amino-6-oxoheptanedioate. Succinyl-CoA + 2,3,4,5-Tetrahydrodipicolinate + H2O <=> CoA + N-Succinyl-2-L-amino-6-oxoheptanedioate (R04365, EC 2.3.1.117). Catalysed by 2,3,4,5-tetrahydropyridine-2,6-dicarboxylate N-succinyltransferase: HPOKI112_03915.
6. N-Succinyl-2-L-amino-6-oxoheptanedioate <=> N-Succinyl-LL-2,6-diaminoheptanedioate. Reaction R04475. No gene is listed for this step.
7. N-Succinyl-LL-2,6-diaminoheptanedioate <=> LL-2,6-Diaminoheptanedioate. N-Succinyl-LL-2,6-diaminoheptanedioate + H2O <=> Succinate + LL-2,6-Diaminoheptanedioate (R02734, EC 3.5.1.18). Catalysed by succinyl-diaminopimelate desuccinylase: HPOKI112_01365.
8. LL-2,6-Diaminoheptanedioate <=> meso-2,6-Diaminoheptanedioate (R02735, EC 5.1.1.7). Catalysed by diaminopimelate epimerase: HPOKI112_04215.
9. meso-2,6-Diaminoheptanedioate <=> L-Lysine. meso-2,6-Diaminoheptanedioate <=> L-Lysine + CO2 (R00451, EC 4.1.1.20). Catalysed by diaminopimelate decarboxylase: HPOKI112_01740.

[Reductive citrate cycle (Arnon-Buchanan cycle) (module M00173, partly present)]
1. Acetyl-CoA <=> Pyruvate. 2 Reduced ferredoxin + Acetyl-CoA + CO2 + 2 H+ <=> 2 Oxidized ferredoxin + Pyruvate + CoA (R01196, EC 1.2.7.1, 1.2.7.11). Catalysed by pyruvate ferredoxin oxidoreductase alpha subunit: porA (HPOKI112_05865); pyruvate ferredoxin oxidoreductase beta subunit: HPOKI112_05870; pyruvate ferredoxin oxidoreductase delta subunit: porD (HPOKI112_05860); pyruvate ferredoxin oxidoreductase gamma subunit: porC (HPOKI112_05855); 2-oxoglutarate/2-oxoacid ferredoxin oxidoreductase subunit alpha: HPOKI112_04095; 2-oxoglutarate/2-oxoacid ferredoxin oxidoreductase subunit beta: HPOKI112_04090. Alternatively: Pyruvate + CoA + Oxidized flavodoxin <=> Acetyl-CoA + CO2 + Reduced flavodoxin (R10866, EC 1.2.8.1). Catalysed by pyruvate synthase (flavodoxin) subunit C: porC; pyruvate synthase (flavodoxin) subunit D: porD.
2. Pyruvate <=> Phosphoenolpyruvate. ATP + Pyruvate + H2O <=> AMP + Phosphoenolpyruvate + Orthophosphate (R00199, EC 2.7.9.2). Catalysed by pyruvate, water dikinase: HPOKI112_00890.
3. Phosphoenolpyruvate <=> Oxaloacetate. Reaction R00345. No gene is listed for this step.
4. Oxaloacetate <=> (S)-Malate. Reaction R00342. No gene is listed for this step.
5. (S)-Malate <=> Fumarate. Reaction R01082 (fumC), as in step 9 of module M00009.
6. Fumarate <=> Succinate. Reaction R02164 (HPOKI112_01250, frdB, HPOKI112_01255), as in step 8 of module M00009.
7. Succinate <=> Succinyl-CoA. Reaction R00405. No gene is listed for this step.
8. Succinyl-CoA <=> 2-Oxoglutarate. Reaction R01197 (HPOKI112_04095, HPOKI112_04090, HPOKI112_04100, oorC), as in the alternative to steps 4-5 of module M00009.
9. 2-Oxoglutarate <=> Isocitrate. Reaction R00267 (HPOKI112_00165), as in step 3 of module M00010.
10. Isocitrate <=> cis-Aconitate. Reaction R01900 (HPOKI112_03135), as in step 2 of module M00010.
11. cis-Aconitate <=> Citrate. Reaction R01325 (HPOKI112_03135), as in step 2 of module M00010.
12. Citrate <=> (3S)-Citryl-CoA. Reaction R01322. No gene is listed for this step.
13. (3S)-Citryl-CoA <=> Oxaloacetate + Acetyl-CoA. Reaction R00354. No gene is listed for this step.

[Pimeloyl-ACP biosynthesis, BioC-BioH pathway, malonyl-ACP => pimeloyl-ACP (module M00572, partly present)]
1. Malonyl-[acyl-carrier protein] <=> Malonyl-[acp] methyl ester. S-Adenosyl-L-methionine + Malonyl-[acyl-carrier protein] <=> S-Adenosyl-L-homocysteine + Malonyl-[acp] methyl ester (R09543, EC 2.1.1.197). Catalysed by malonyl-CoA O-methyltransferase: HPOKI112_06670.
2. Malonyl-[acp] methyl ester <=> 3-Ketoglutaryl-[acp] methyl ester. Malonyl-[acp] methyl ester + Malonyl-[acyl-carrier protein] <=> 3-Ketoglutaryl-[acp] methyl ester + CO2 + Acyl-carrier protein (R10115, EC 2.3.1.179). Catalysed by 3-oxoacyl-[acyl-carrier-protein] synthase II: HPOKI112_04255.
3. 3-Ketoglutaryl-[acp] methyl ester <=> 3-Hydroxyglutaryl-[acp] methyl ester. 3-Ketoglutaryl-[acp] methyl ester + NADPH + H+ <=> 3-Hydroxyglutaryl-[acp] methyl ester + NADP+ (R10116, EC 1.1.1.100). Catalysed by 3-oxoacyl-[acyl-carrier protein] reductase: HPOKI112_04240.
4. 3-Hydroxyglutaryl-[acp] methyl ester <=> Enoylglutaryl-[acp] methyl ester. 3-Hydroxyglutaryl-[acp] methyl ester <=> Enoylglutaryl-[acp] methyl ester + H2O (R10117, EC 4.2.1.59). Catalysed by 3-hydroxyacyl-[acyl-carrier-protein] dehydratase: HPOKI112_00395.
5. Enoylglutaryl-[acp] methyl ester <=> Glutaryl-[acp] methyl ester. Enoylglutaryl-[acp] methyl ester + NADPH + H+ <=> Glutaryl-[acp] methyl ester + NADP+ (R10118, EC 1.3.1.10). Catalysed by enoyl-[acyl-carrier protein] reductase I: HPOKI112_01265.
6. Glutaryl-[acp] methyl ester <=> 3-Ketopimeloyl-[acp] methyl ester. Glutaryl-[acp] methyl ester + Malonyl-[acyl-carrier protein] <=> 3-Ketopimeloyl-[acp] methyl ester + CO2 + Acyl-carrier protein (R10119, EC 2.3.1.179). Catalysed by 3-oxoacyl-[acyl-carrier-protein] synthase II: HPOKI112_04255.
7. 3-Ketopimeloyl-[acp] methyl ester <=> 3-Hydroxypimeloyl-[acp] methyl ester. 3-Ketopimeloyl-[acp] methyl ester + NADPH + H+ <=> 3-Hydroxypimeloyl-[acp] methyl ester + NADP+ (R10120, EC 1.1.1.100). Catalysed by 3-oxoacyl-[acyl-carrier protein] reductase: HPOKI112_04240.
8. 3-Hydroxypimeloyl-[acp] methyl ester <=> Enoylpimeloyl-[acp] methyl ester. 3-Hydroxypimeloyl-[acp] methyl ester <=> Enoylpimeloyl-[acp] methyl ester + H2O (R10121, EC 4.2.1.59). Catalysed by 3-hydroxyacyl-[acyl-carrier-protein] dehydratase: HPOKI112_00395.
9. Enoylpimeloyl-[acp] methyl ester <=> Pimeloyl-[acyl-carrier protein] methyl ester. Enoylpimeloyl-[acp] methyl ester + NADPH + H+ <=> Pimeloyl-[acyl-carrier protein] methyl ester + NADP+ (R10122, EC 1.3.1.10). Catalysed by enoyl-[acyl-carrier protein] reductase I: HPOKI112_01265.
10. Pimeloyl-[acyl-carrier protein] methyl ester <=> Pimeloyl-[acyl-carrier protein]. Reaction R09725. No gene is listed for this step.

[Riboflavin biosynthesis, plants and bacteria, GTP => riboflavin/FMN/FAD (module M00125, partly present)]
1. GTP <=> 2,5-Diamino-6-(5-phospho-D-ribosylamino)pyrimidin-4(3H)-one. GTP + 4 H2O <=> Formate + 2,5-Diamino-6-(5-phospho-D-ribosylamino)pyrimidin-4(3H)-one + 2 Orthophosphate (R00425, EC 3.5.4.25). Catalysed by GTP cyclohydrolase II: HPOKI112_03020; 3,4-dihydroxy 2-butanone 4-phosphate synthase / GTP cyclohydrolase II: HPOKI112_03010.
2. 2,5-Diamino-6-(5-phospho-D-ribosylamino)pyrimidin-4(3H)-one <=> 5-Amino-6-(5'-phosphoribosylamino)uracil. 2,5-Diamino-6-(5-phospho-D-ribosylamino)pyrimidin-4(3H)-one + H2O <=> 5-Amino-6-(5'-phosphoribosylamino)uracil + Ammonia (R03459, EC 3.5.4.26). Catalysed by diaminohydroxyphosphoribosylaminopyrimidine deaminase / 5-amino-6-(5-phosphoribosylamino)uracil reductase: HPOKI112_07625.
3. 5-Amino-6-(5'-phosphoribosylamino)uracil <=> 5-Amino-6-(5'-phospho-D-ribitylamino)uracil. 5-Amino-6-(5'-phospho-D-ribitylamino)uracil + NADP+ <=> 5-Amino-6-(5'-phosphoribosylamino)uracil + NADPH + H+ (R03458, EC 1.1.1.193). Catalysed by diaminohydroxyphosphoribosylaminopyrimidine deaminase / 5-amino-6-(5-phosphoribosylamino)uracil reductase: HPOKI112_07625.
4. 5-Amino-6-(5'-phospho-D-ribitylamino)uracil <=> 5-Amino-6-(1-D-ribitylamino)uracil. Reaction R07280. No gene is listed for this step.
5. New starting compound: D-Ribulose 5-phosphate <=> L-3,4-Dihydroxybutan-2-one 4-phosphate. D-Ribulose 5-phosphate <=> L-3,4-Dihydroxybutan-2-one 4-phosphate + Formate (R07281, EC 4.1.99.12). Catalysed by 3,4-dihydroxy 2-butanone 4-phosphate synthase / GTP cyclohydrolase II: HPOKI112_03010.
6. 5-Amino-6-(1-D-ribitylamino)uracil + L-3,4-Dihydroxybutan-2-one 4-phosphate <=> 6,7-Dimethyl-8-(D-ribityl)lumazine. 5-Amino-6-(1-D-ribitylamino)uracil + L-3,4-Dihydroxybutan-2-one 4-phosphate <=> 6,7-Dimethyl-8-(D-ribityl)lumazine + 2 H2O + Orthophosphate (R04457, EC 2.5.1.78). Catalysed by 6,7-dimethyl-8-ribityllumazine synthase: ribH (HPOKI112_00010).
7. 6,7-Dimethyl-8-(D-ribityl)lumazine <=> Riboflavin. 2 6,7-Dimethyl-8-(D-ribityl)lumazine <=> Riboflavin + 5-Amino-6-(1-D-ribitylamino)uracil (R00066, EC 2.5.1.9). Catalysed by riboflavin synthase: HPOKI112_08105.
8. Riboflavin <=> FMN. ATP + Riboflavin <=> ADP + FMN (R00549, EC 2.7.1.26). Catalysed by riboflavin kinase / FMN adenylyltransferase: HPOKI112_02090.
9. FMN <=> FAD. ATP + FMN <=> Diphosphate + FAD (R00161, EC 2.7.7.2). Catalysed by riboflavin kinase / FMN adenylyltransferase: HPOKI112_02090.

[Glycolysis (Embden-Meyerhof pathway), glucose => pyruvate (module M00001, partly present)]
1. alpha-D-Glucose <=> alpha-D-Glucose 6-phosphate. Reaction R01786 (HPOKI112_05825), as in step 1 of module M00549.
2. alpha-D-Glucose 6-phosphate <=> D-Fructose 6-phosphate. Reaction R13199 (HPOKI112_06170), as in step 9 of module M00004.
3. D-Fructose 6-phosphate <=> D-Fructose 1,6-bisphosphate. Reaction R00756 or R05805. No gene is listed for this step.
4. D-Fructose 1,6-bisphosphate <=> Glycerone phosphate + D-Glyceraldehyde 3-phosphate. Reaction R01068 (HPOKI112_01180), as in step 5 of module M00165.
5. Glycerone phosphate <=> D-Glyceraldehyde 3-phosphate. Reaction R01015 (HPOKI112_01260), as in step 4 of module M00165.
6. D-Glyceraldehyde 3-phosphate <=> 3-Phospho-D-glyceroyl phosphate. Reaction R01061 (HPOKI112_04850, HPOKI112_07125), as in step 3 of module M00165.
7. 3-Phospho-D-glyceroyl phosphate <=> 3-Phospho-D-glycerate. Reaction R01512 (pgk), as in step 2 of module M00165.
8. 3-Phospho-D-glycerate <=> 2-Phospho-D-glycerate. 2-Phospho-D-glycerate <=> 3-Phospho-D-glycerate (R01518, EC 5.4.2.12). Catalysed by 2,3-bisphosphoglycerate-independent phosphoglycerate mutase: HPOKI112_05130.
9. 2-Phospho-D-glycerate <=> Phosphoenolpyruvate. 2-Phospho-D-glycerate <=> Phosphoenolpyruvate + H2O (R00658, EC 4.2.1.11). Catalysed by enolase 1/2/3: eno (HPOKI112_01065).
10. Phosphoenolpyruvate <=> Pyruvate. Reaction R00200. No gene is listed for this step.

[C5 isoprenoid biosynthesis, non-mevalonate pathway (module M00096, partly present)]
1. D-Glyceraldehyde 3-phosphate + Pyruvate <=> 1-Deoxy-D-xylulose 5-phosphate. Pyruvate + D-Glyceraldehyde 3-phosphate <=> 1-Deoxy-D-xylulose 5-phosphate + CO2 (R05636, EC 2.2.1.7). Catalysed by 1-deoxy-D-xylulose-5-phosphate synthase: HPOKI112_02035.
2. 1-Deoxy-D-xylulose 5-phosphate <=> 2-C-Methyl-D-erythritol 4-phosphate. 2-C-Methyl-D-erythritol 4-phosphate + NADP+ <=> 1-Deoxy-D-xylulose 5-phosphate + NADPH + H+ (R05688, EC 1.1.1.267). Catalysed by 1-deoxy-D-xylulose-5-phosphate reductoisomerase: HPOKI112_01385.
3. 2-C-Methyl-D-erythritol 4-phosphate <=> 4-(Cytidine 5'-diphospho)-2-C-methyl-D-erythritol. 2-C-Methyl-D-erythritol 4-phosphate + CTP <=> 4-(Cytidine 5'-diphospho)-2-C-methyl-D-erythritol + Diphosphate (R05633, EC 2.7.7.60). Catalysed by 2-C-methyl-D-erythritol 4-phosphate cytidylyltransferase / 2-C-methyl-D-erythritol 2,4-cyclodiphosphate synthase: HPOKI112_02435.
4. 4-(Cytidine 5'-diphospho)-2-C-methyl-D-erythritol <=> 2-Phospho-4-(cytidine 5'-diphospho)-2-C-methyl-D-erythritol. 4-(Cytidine 5'-diphospho)-2-C-methyl-D-erythritol + ATP <=> 2-Phospho-4-(cytidine 5'-diphospho)-2-C-methyl-D-erythritol + ADP (R05634, EC 2.7.1.148). Catalysed by 4-diphosphocytidyl-2-C-methyl-D-erythritol kinase: HPOKI112_07300.
5. 2-Phospho-4-(cytidine 5'-diphospho)-2-C-methyl-D-erythritol <=> 2-C-Methyl-D-erythritol 2,4-cyclodiphosphate. 2-Phospho-4-(cytidine 5'-diphospho)-2-C-methyl-D-erythritol <=> 2-C-Methyl-D-erythritol 2,4-cyclodiphosphate + CMP (R05637, EC 4.6.1.12). Catalysed by 2-C-methyl-D-erythritol 4-phosphate cytidylyltransferase / 2-C-methyl-D-erythritol 2,4-cyclodiphosphate synthase: HPOKI112_02435.
6. 2-C-Methyl-D-erythritol 2,4-cyclodiphosphate <=> 1-Hydroxy-2-methyl-2-butenyl 4-diphosphate. 2-C-Methyl-D-erythritol 2,4-cyclodiphosphate + 2 Reduced ferredoxin <=> 1-Hydroxy-2-methyl-2-butenyl 4-diphosphate + H2O + 2 Oxidized ferredoxin (R08689, EC 1.17.7.1). Catalysed by (E)-4-hydroxy-3-methylbut-2-enyl-diphosphate synthase: HPOKI112_03920. Alternatively: 1-Hydroxy-2-methyl-2-butenyl 4-diphosphate + H2O + Oxidized flavodoxin <=> 2-C-Methyl-D-erythritol 2,4-cyclodiphosphate + Reduced flavodoxin (R10859, EC 1.17.7.3). Catalysed by (E)-4-hydroxy-3-methylbut-2-enyl-diphosphate synthase: HPOKI112_03920.
